230_or_mb1_mdr_rdr_dp_mb2_lib_bz_fix (JorgeAEP/JorgeEspejel_MasterThesis): Selenoamino acid metabolism
Organism: an organism or community that the file does not name
6 reactions and 5 genes.
The model file names no subsystems; reactions are grouped by the subsystem or pathway that their identifiers have in BiGG, VMH, KEGG or MetaCyc, so a group may be only a fragment of its pathway.

1. Se-Adenosylselenohomocysteine hydrolase (SEAHCYSHYD), EC 3.3.1.1
   H2O + Se-Adenosylselenohomocysteine => Adenosine + Selenohomocysteine  (cytosol)
   Genes: OLAFBI_03635

2. Se-Adenosylselenohomocysteine hydrolase (SEAHCYSHYD_1), EC 3.3.1.1
   H2O + Se-Adenosylselenohomocysteine <=> Adenosine + Selenohomocysteine  (cytosol)

3. Selenate adenylyltransferase (SELADT), EC 2.7.7.4
   ATP + H+ + Selenate => Adenylylselenate + Diphosphate  (cytosol)
   Genes: OLAFBI_03549

4. Adenylyl-selenate kinase (ADSELK), EC 2.7.1.25
   Adenylylselenate + ATP => 3'-Phosphoadenylylselenate + ADP + H+  (cytosol)
   Genes: OLAFBI_03549

5. O3-Acetyl-L-serine acetate-lyase (adding hydrogen sulfide), cytosol (ACSERL), EC 2.5.1.47
   O-Acetyl-L-serine + Selenide => Acetate + Selenocysteine  (cytosol)
   Genes: OLAFBI_04671

6. Selenocysteine lyase (nadph) (SELCYSLY3)
   NADPH + Selenocysteine => L-Alanine + NADP+ + Selenide  (cytosol)
   Genes: OLAFBI_00687 or OLAFBI_03230